One subsystem of AGORA 1.03 Clostridium botulinum A str. Hall, a genome-scale metabolic model of Clostridium botulinum A str. Hall: 4 reactions and 8 genes.

1. UTP-Glucose-1-Phosphate Uridylyltransferase
   D-Glucose 1-phosphate + proton + UTP <=> Diphosphate + UDPglucose  (cytosol)
   Genes: g.1489.peg.2947

2. UDPglucose 4-Epimerase, EC 5.1.3.2
   UDPglucose <=> UDP-D-galactose(2-)  (cytosol)
   Genes: g.1489.peg.1535 or g.1489.peg.1014 or g.1489.peg.1442 or g.1489.peg.1215 or g.1489.peg.1258

3. Galactitol-1-phosphate dehydrogenase, EC 1.1.1.251, 1.1.1.
   Galactitol 1-phosphate + Nicotinamide adenine dinucleotide <=> proton + Nicotinamide adenine dinucleotide - reduced + D-Tagatose 6-phosphate  (cytosol)
   Genes: ((g.1489.peg.2088)) or ((g.1489.peg.2088))

4. Tagatose-bisphosphate aldolase, EC 4.1.2.40
   D-Tagatose 1,6-biphosphate <=> Dihydroxyacetone phosphate + Glyceraldehyde 3-phosphate  (cytosol)
   Genes: g.1489.peg.814

Subsystem: Galactose metabolism